Pathway: Styrene degradation - Xanthomonas campestris pv. raphani
KEGG pathway xcp00643
Organism: Xanthomonas campestris pv. raphani (Prokaryotes > Bacteria > other Gammaproteobacteria > Xanthomonas)
Derived from the reference map by orthology, which does not show that the pathway is active here.
Class: Metabolism > Xenobiotics biodegradation and metabolism

Reactions
Homogentisate => 4-Maleylacetoacetate. Homogentisate + Oxygen <=> 4-Maleylacetoacetate (R02519, EC 1.13.11.5). Catalysed by homogentisate 1,2-dioxygenase: hmgA (XCR_4071).
4-Maleylacetoacetate <=> 4-Fumarylacetoacetate (R03181, EC 5.2.1.2). Catalysed by maleylacetoacetate isomerase: maiA (XCR_0745).
4-Fumarylacetoacetate => Fumarate + Acetoacetate. Acetoacetate + Fumarate <=> 4-Fumarylacetoacetate + H2O (R01364, EC 3.7.1.2). Catalysed by fumarylacetoacetate (FAA) hydrolase: XCR_0744.
Acrylic acid => Propenoyl-CoA. Acetyl-CoA + Acrylic acid <=> Acetate + Propenoyl-CoA (R05509, EC 2.8.3.12). Catalysed by glutaconate CoA-transferase, subunit A: XCR_4151; glutaconate CoA-transferase, subunit B: XCR_4150.
Acrylamide => Acrylic acid. Acrylic acid + Ammonia <=> Acrylamide + H2O (R05551, EC 3.5.1.4). Catalysed by amidase: XCR_1117.
2-Phenylacetamide => Phenylacetic acid. 2-Phenylacetamide + H2O <=> Phenylacetic acid + Ammonia (R02540, EC 3.5.1.4). Catalysed by amidase: XCR_1117.
